Transport, Outer Membrane Porin in Mesorhizobium ciceri ca181
Subsystem of EMBL GEMs Mesorhizobium ciceri ca181, a genome-scale metabolic model of Mesorhizobium ciceri ca181. It holds 85 reactions and 4 genes.
The model file names no subsystems; reactions are grouped by the subsystem or pathway that their identifiers have in BiGG, VMH, KEGG or MetaCyc, so a group may be only a fragment of its pathway.

reaction | equation | compartment | EC | gene rule | PMID
3 hydroxyphenylacetic acid transport via diffusion extracellular to periplasm | 3 Hydroxyphenylacetic acid [extracellular space] <-> 3 Hydroxyphenylacetic acid [periplasm] | several | - | WP_036267011.1 | -
Acetate transport via diffusion (extracellular to periplasm) | Acetate [extracellular space] <-> Acetate [periplasm] | several | - | WP_029353834.1 | -
Agmatine transport via diffusion (extracellular to periplasm) | Agmatine [extracellular space] <-> Agmatine [periplasm] | several | - | - | -
GlcNAc-anhMurNAc transport via diffusion (extracellular to periplasm) | N-Acetyl-D-glucosamine(anhydrous)N-Acetylmuramic acid [extracellular space] <-> N-Acetyl-D-glucosamine(anhydrous)N-Acetylmuramic acid [periplasm] | several | - | - | -
Arsenite transport via diffusion (extracellular to periplasm) | Arsenite [extracellular space] <-> Arsenite [periplasm] | several | - | - | -
L-aspartate transport via diffusion (extracellular to periplasm) | L-Aspartate [extracellular space] <-> L-Aspartate [periplasm] | several | - | - | -
Butanesulfonate transport via diffusion (extracellular to periplasm) | Butanesulfonate [extracellular space] <-> Butanesulfonate [periplasm] | several | - | WP_029353834.1 | -
Butyrate transport via diffusion (extracellular to periplasm) | Butyrate (n-C4:0) [extracellular space] <-> Butyrate (n-C4:0) [periplasm] | several | - | WP_029353834.1 | -
Calcium (Ca+2) transport via diffusion (extracellular to periplasm) | Calcium [extracellular space] <-> Calcium [periplasm] | several | 3.6.3.8 | WP_029353834.1 | -
Cadmium (Cd+2) transport via diffusion (extracellular to periplasm) | Cadmium [extracellular space] <-> Cadmium [periplasm] | several | - | WP_029353834.1 | -
Chloride (Cl-1) transport via diffusion (extracellular to periplasm) | Chloride [extracellular space] <-> Chloride [periplasm] | several | - | WP_029353834.1 | -
CO2 transport via diffusion (extracellular to periplasm) | CO2 [extracellular space] <-> CO2 [periplasm] | several | - | WP_029353834.1 | -
Cobalt (Co+2) transport via diffusion (extracellular to periplasm) | Co2+ [extracellular space] <-> Co2+ [periplasm] | several | - | WP_029353834.1 | -
D-Alanine transport via diffusion (extracellular to periplasm) | D-Alanine [extracellular space] <-> D-Alanine [periplasm] | several | - | - | -
D-arabinose transport via diffusion (extracellular to periplasm) | D Arabinose [extracellular space] <-> D Arabinose [periplasm] | several | - | WP_036267011.1 | -
Decanoate transport via diffusion (extracellular to periplasm) | Decanoate (n-C10:0) [extracellular space] <-> Decanoate (n-C10:0) [periplasm] | several | - | - | -
Ethanesulfonate transport via diffusion (extracellular to periplasm) | Ethanesulfonate [extracellular space] <-> Ethanesulfonate [periplasm] | several | - | WP_029353834.1 | -
Ethanol transport via diffusion (extracellular to periplasm) | Ethanol [extracellular space] <-> Ethanol [periplasm] | several | - | WP_029353834.1 | -
Iron (II) transport via diffusion (extracellular to periplasm) | Fe2+ [extracellular space] <-> Fe2+ [periplasm] | several | - | WP_029353834.1 | -
Iron (III) transport via diffusion (extracellular to periplasm) | Fe3+ [extracellular space] <-> Fe3+ [periplasm] | several | - | WP_029353834.1 | -
Formate transport via diffusion (extracellular to periplasm) | Formate [extracellular space] <-> Formate [periplasm] | several | - | WP_029353834.1 | -
D-fructose transport via diffusion (extracellular to periplasm) | D-Fructose [extracellular space] <-> D-Fructose [periplasm] | several | - | - | -
Fumarate transport via diffusion (extracellular to periplasm) | Fumarate [extracellular space] <-> Fumarate [periplasm] | several | - | - | -
Glycero-3-phosphocholine transport via diffusion (extracellular to periplasm) | Sn-Glycero-3-phosphocholine [extracellular space] <-> Sn-Glycero-3-phosphocholine [periplasm] | several | - | - | -
Glycero-3-phospho-1-inositol transport via diffusion (extracellular to periplasm) | Sn-Glycero-3-phospho-1-inositol [extracellular space] <-> Sn-Glycero-3-phospho-1-inositol [periplasm] | several | - | - | -
Glycerophosphserine transport via diffusion (extracellular to periplasm) | Glycerophosphoserine [extracellular space] <-> Glycerophosphoserine [periplasm] | several | - | - | -
Beta D-galactose transport via diffusion (extracellular to periplasm) | Beta D-Galactose [extracellular space] <-> Beta D-Galactose [periplasm] | several | - | - | -
L-galactonate transport via diffusion (extracellular to periplasm) | L-Galactonate [extracellular space] <-> L-Galactonate [periplasm] | several | - | - | -
D-galactose transport via diffusion (extracellular to periplasm) | D-Galactose [extracellular space] <-> D-Galactose [periplasm] | several | - | - | -
D-galacturonate transport via diffusion (extracellular to periplasm) | D-Galacturonate [extracellular space] <-> D-Galacturonate [periplasm] | several | - | WP_029353834.1 | -
Glucose transport via diffusion (extracellular to periplasm) | D-Glucose [extracellular space] <-> D-Glucose [periplasm] | several | - | - | -
D-glucuronat transport via diffusion (extracellular to periplasm) | D-Glucuronate [extracellular space] <-> D-Glucuronate [periplasm] | several | - | WP_029353834.1 | -
Glycine betaine transport via diffusion (extracellular to periplasm) | Glycine betaine [extracellular space] <-> Glycine betaine [periplasm] | several | - | - | -
Glycerol-2-phosphate transport via diffusion (extracellular to periplasm) | Glycerol 2-phosphate [extracellular space] <-> Glycerol 2-phosphate [periplasm] | several | - | - | -
Glycerol transport via diffusion (extracellular to periplasm) | Glycerol [extracellular space] <-> Glycerol [periplasm] | several | - | WP_029353834.1 | -
Glycine transport via diffusion (extracellular to periplasm) | Glycine [extracellular space] <-> Glycine [periplasm] | several | - | - | -
Glutathione transport via diffusion (extracellular to periplasm) | Reduced glutathione [extracellular space] <-> Reduced glutathione [periplasm] | several | - | - | -
H2O transport via diffusion (extracellular to periplasm) | H2O [extracellular space] <-> H2O [periplasm] | several | - | WP_029348860.1 or WP_029353834.1 or WP_029356215.1 (can also be spontaneous) | -
Hydrogen transport via diffusion (extracellular to periplasm) | H2 [extracellular space] <-> H2 [periplasm] | several | - | WP_029353834.1 | -
L-histidine transport via diffusion (extracellular to periplasm) | L-Histidine [extracellular space] <-> L-Histidine [periplasm] | several | - | - | -
Proton transport via diffusion (extracellular to periplasm) | H+ [extracellular space] <-> H+ [periplasm] | several | - | WP_029353834.1 | -
Hypoxanthine transport via diffusion (extracellular to periplasm) | Hypoxanthine [extracellular space] <-> Hypoxanthine [periplasm] | several | - | WP_029353834.1 | -
L-isoleucine transport via diffusion (extracellular to periplasm) | L-Isoleucine [extracellular space] <-> L-Isoleucine [periplasm] | several | - | WP_029353834.1 | -
Isethionate transport via diffusion (extracellular to periplasm) | Isethionic acid [extracellular space] <-> Isethionic acid [periplasm] | several | - | WP_029353834.1 | -
Potassium transport via diffusion (extracellular to periplasm) | Potassium [extracellular space] <-> Potassium [periplasm] | several | - | WP_029353834.1 | -
L-leucine transport via diffusion (extracellular to periplasm) | L-Leucine [extracellular space] <-> L-Leucine [periplasm] | several | - | WP_029353834.1 | -
L-lysine transport via diffusion (extracellular to periplasm) | L-Lysine [extracellular space] <-> L-Lysine [periplasm] | several | - | WP_029353834.1 | -
D-Malate transport via diffusion (extracellular to periplasm) | D-Malate [extracellular space] <-> D-Malate [periplasm] | several | - | - | -
Malate transport via diffusion (extracellular to periplasm) | L-Malate [extracellular space] <-> L-Malate [periplasm] | several | - | - | -
Melibiose transport via diffusion (extracellular to periplasm) | Melibiose [extracellular space] <-> Melibiose [periplasm] | several | - | - | -
Methanol transport via diffusion (extracellular to periplasm) | Methanol [extracellular space] <-> Methanol [periplasm] | several | - | WP_029353834.1 | -
L-methionine transport via diffusion (extracellular to periplasm) | L-Methionine [extracellular space] <-> L-Methionine [periplasm] | several | - | - | -
Magnesium (Mg+2) transport via diffusion (extracellular to periplasm) | Magnesium [extracellular space] <-> Magnesium [periplasm] | several | - | WP_029353834.1 | -
Manganese (Mn+2) transport via diffusion (extracellular to periplasm) | Mn2+ [extracellular space] <-> Mn2+ [periplasm] | several | - | WP_029353834.1 | -
Molybdate transport via diffusion (extracellular to periplasm) | Molybdate [extracellular space] <-> Molybdate [periplasm] | several | - | WP_029353834.1 | -
Methanesulfonate transport via diffusion (extracellular to periplasm) | Methanesulfonate [extracellular space] <-> Methanesulfonate [periplasm] | several | - | WP_029353834.1 | -
Sodium transport via diffusion (extracellular to periplasm) | Sodium [extracellular space] <-> Sodium [periplasm] | several | - | WP_029353834.1 | -
Ammonia transport via diffusion (extracellular to periplasm) | Ammonium [extracellular space] <-> Ammonium [periplasm] | several | - | WP_029353834.1 (can also be spontaneous) | -
Nickel transport via diffusion (extracellular to periplasm) | Nickel [extracellular space] <-> Nickel [periplasm] | several | - | WP_029353834.1 | -
Nitrite transport via diffusion (extracellular to periplasm) | Nitrite [extracellular space] <-> Nitrite [periplasm] | several | - | WP_029353834.1 | -
Nitrate transport via diffusion (extracellular to periplasm) | Nitrate [extracellular space] <-> Nitrate [periplasm] | several | - | WP_029353834.1 | -
Oxaloacetate transport via diffusion extracellular to periplasm | Oxaloacetate [extracellular space] <-> Oxaloacetate [periplasm] | several | 5.3.2.2 | - | -
Octanoate transport via diffusion (extracellular to periplasm) | Octanoate (n-C8:0) [extracellular space] <-> Octanoate (n-C8:0) [periplasm] | several | - | - | -
Ornithine transport via diffusion (extracellular to periplasm) | Ornithine [extracellular space] <-> Ornithine [periplasm] | several | - | - | -
Orotate transport via diffusion (extracellular to periplasm) | Orotate [extracellular space] <-> Orotate [periplasm] | several | - | - | -
Phosphate transport via diffusion (extracellular to periplasm) | Phosphate [extracellular space] <-> Phosphate [periplasm] | several | - | WP_029353834.1 | -
Propionate transport via diffusion | Propionate (n-C3:0) [extracellular space] <-> Propionate (n-C3:0) [periplasm] | several | - | WP_029353834.1 | -
L-Prolinylglycine transport via diffusion (extracellular to periplasm) | L-Prolinylglycine [extracellular space] <-> L-Prolinylglycine [periplasm] | several | - | - | -
L-proline transport via diffusion (extracellular to periplasm) | L-Proline [extracellular space] <-> L-Proline [periplasm] | several | - | - | -
Pyruvate transport via diffusion (extracellular to periplasm) | Pyruvate [extracellular space] <-> Pyruvate [periplasm] | several | - | WP_029353834.1 | -
Raffinose transport transport via diffusion extracellular to periplasm | Raffinose [extracellular space] <-> Raffinose [periplasm] | several | - | WP_036267011.1 | -
Ribose transport via diffusion (extracellular to periplasm) | D-Ribose [extracellular space] <-> D-Ribose [periplasm] | several | - | - | -
Sulfite transport via diffusion (extracellular to periplasm) | Sulfite [extracellular space] <-> Sulfite [periplasm] | several | - | WP_029353834.1 | -
Sulfate transport via diffusion (extracellular to periplasm) | Sulfate [extracellular space] <-> Sulfate [periplasm] | several | - | WP_029353834.1 | -
Spermidine transport via diffusion (extracellular to periplasm) | Spermidine [extracellular space] <-> Spermidine [periplasm] | several | - | - | -
Sucrose transport transport via diffusion (extracellular to periplasm) | Sucrose [extracellular space] <-> Sucrose [periplasm] | several | - | - | -
Sulfoaceate transport via diffusion (extracellular to periplasm) | Sulfoacetate [extracellular space] <-> Sulfoacetate [periplasm] | several | - | WP_029353834.1 | -
D Tagatose transport via diffusion extracellular to periplasm | D-Tagatose [extracellular space] <-> D-Tagatose [periplasm] | several | - | - | -
D-tartrate transport via diffusion (extracellular to periplasm) | D-tartrate [extracellular space] <-> D-tartrate [periplasm] | several | - | - | -
Taurine transport via diffusion (extracellular to periplasm) | Taurine [extracellular space] <-> Taurine [periplasm] | several | - | WP_029353834.1 | -
Thiosulfate transport via diffusion (extracellular to periplasm) | Thiosulfate [extracellular space] <-> Thiosulfate [periplasm] | several | - | WP_029353834.1 | -
L-valine transport via diffusion (extracellular to periplasm) | L-Valine [extracellular space] <-> L-Valine [periplasm] | several | - | WP_029353834.1 | -
D-xylose transport via diffusion (extracellular to periplasm) | D-Xylose [extracellular space] <-> D-Xylose [periplasm] | several | - | - | -
L-xylulose transport via diffusion (extracellular to periplasm) | L-Xylulose [extracellular space] <-> L-Xylulose [periplasm] | several | - | - | -
Zinc (Zn+2) transport via diffusion (extracellular to periplasm) | Zinc [extracellular space] <-> Zinc [periplasm] | several | - | WP_029353834.1 | -